Reactions with no subsystem in Homo sapiens
Subsystem of platelet (rlecover007/CHEME7700_FinalProject), a genome-scale metabolic model of Homo sapiens. It holds 43 reactions.

- ATP + H2O => ADP + H+ + Phosphate in the cytoplasm. atp demand, no gene assigned.
- Glycerol 3-phosphate + Palmitoyl-CoA (n-C16:0CoA) => lysophosphatidic acid (homo sapiens, C16:0) + CoA in the cytoplasm. glycerol-3-phosphate acyltransferase (C16:0), no gene assigned.
- lysophosphatidic acid (homo sapiens, C16:0) + Stearoyl-CoA (n-C18:0CoA) => CoA + phosphatidic acid (homo sapiens, C16:0, C18:0) in the cytoplasm. 1-acylglycerol-3-phosphate O-acyltransferase 1 (C16:0, C18:0), no gene assigned.
- H2O + phosphatidic acid (homo sapiens, C16:0, C18:0) => diacylglycerol (homo sapiens, C16:0, C18:0) + Phosphate in the cytoplasm. phosphatidic acid phosphatase (C16:0, C18:0), no gene assigned.
- CDPcholine + diacylglycerol (homo sapiens, C16:0, C18:0) => CMP + H+ + phosphatidylcholine (homo sapiens, C16:0, C18:0) in the cytoplasm. choline phosphotransferase (C16:0, C18:0), no gene assigned.
- H2O + phosphatidylcholine (homo sapiens, C16:0, C18:0) => H+ + lysophosphatidylcholine (homo sapiens, C16:0) + octadecanoate (n-C18:0) in the cytoplasm. phospholipase A2 (C16:0,C18:0), no gene assigned.
- H2O + lysophosphatidylcholine (homo sapiens, C16:0) => sn-Glycero-3-phosphocholine + H+ + Hexadecanoate (n-C16:0) in the cytoplasm. lysophospholipase (C16:0), no gene assigned.
- diacylglycerol (homo sapiens, C16:0, C18:0) + H2O => H+ + Hexadecanoate (n-C16:0) + monoacylglycerol 2 (homo sapiens C18:0) in the cytoplasm. lipase (homo sapiensC16:0, C18:0), no gene assigned.
- H2O + monoacylglycerol 2 (homo sapiens C18:0) => Glycerol + H+ + octadecanoate (n-C18:0) in the cytoplasm. lipase(homo sapiens C18:0), no gene assigned.
- lysophosphatidic acid (homo sapiens, C16:0) + Octadecenoyl-CoA (n-C18:1CoA) => CoA + phosphatidic acid (homo sapiens, C16:0, C18:1) in the cytoplasm. 1-acylglycerol-3-phosphate O-acyltransferase 1 (C16:0, C18:1), no gene assigned.
- H2O + phosphatidic acid (homo sapiens, C16:0, C18:1) => diacylglycerol (homo sapiens, C16:0, C18:1) + Phosphate in the cytoplasm. phosphatidic acid phosphatase (C16:0, C18:1), no gene assigned.
- diacylglycerol (homo sapiens, C16:0, C18:1) + H2O => H+ + Hexadecanoate (n-C16:0) + monoacylglycerol 2(homo sapiens C18:1) in the cytoplasm. lipase (homo sapiensC16:0, C18:1), no gene assigned.
- H2O + monoacylglycerol 2(homo sapiens C18:1) => Glycerol + H+ + octadecenoate (n-C18:1) in the cytoplasm. lipase(homo sapiens C18:1), no gene assigned.
- Glycerol 3-phosphate + Stearoyl-CoA (n-C18:0CoA) => lysophosphatidic acid (homo sapiens, C18:0) + CoA in the cytoplasm. glycerol-3-phosphate acyltransferase (C18:0), no gene assigned.
- lysophosphatidic acid (homo sapiens, C18:0) + C20:4-CoA => CoA + phosphatidic acid (homo sapiens, C18:0, C20:4) in the cytoplasm. 1-acylglycerol-3-phosphate O-acyltransferase 1 (C18:0, C20:4), no gene assigned.
- CTP + H+ + phosphatidic acid (homo sapiens, C18:0, C20:4) => diacylglycerol (homo sapiens, C18:0, C20:4) + Diphosphate in the cytoplasm. phosphatidate cytidylyltransferase (C18:0,C20:4), no gene assigned.
- diacylglycerol (homo sapiens, C18:0, C20:4) + myo-Inositol <=> CMP + H+ + phosphatidylinositol (homo sapiens, C18:0, C20:4) in the cytoplasm. phosphatidylinositol synthase (Homo sapiens,  C18:0,20:4), no gene assigned.
- ATP + phosphatidylinositol (homo sapiens, C18:0, C20:4) => ADP + H+ + 1-Phosphatidyl-1D-myo-inositol 4-phosphate (homo sapiens, C18:0, C20:4) in the cytoplasm. phosphatidylinositol 4-kinase (C18:0,C20:4), no gene assigned.
- ATP + 1-Phosphatidyl-1D-myo-inositol 4-phosphate (homo sapiens, C18:0, C20:4) => ADP + H+ + phosphatidylinositol 4,5-bisphosphate (homo sapiens, C18:0, C20:4) in the cytoplasm. phosphatidylinositol 4-phosphate 5-kinase (C18:0,C20:4), no gene assigned.
- H2O + phosphatidylinositol 4,5-bisphosphate (homo sapiens, C18:0, C20:4) => diacylglycerol (homo sapiens, C18:0, C20:4) + H+ + 1D-myo-Inositol 1,4,5-trisphosphate in the cytoplasm. phosphatidylinositol 4,5-bisphosphate phospholipase C (C18:0, C20:4), no gene assigned.
- CDPcholine + diacylglycerol (homo sapiens, C18:0, C20:4) => CMP + H+ + phosphatidylcholine (homo sapiens, C18:0, C20:4) in the cytoplasm. choline phosphotransferase (C18:0, C20:4), no gene assigned.
- H2O + phosphatidylcholine (homo sapiens, C18:0, C20:4) => arachidonic acid + H+ + lysophosphatidylcholine (homo sapiens, C18:0) in the cytoplasm. phospholipase A2 (C18:0,C20:4), no gene assigned.
- arachidonic acid + H+ + 2 O2 => prostaglandin G2 in the cytoplasm. Prostaglandin G/H synthase (Cyclooxygenase), no gene assigned.
- NADPH + prostaglandin G2 => H2O + NADP+ + Prostaglandin H2 in the cytoplasm. Prostaglandin G/H synthase (peroxidase), no gene assigned.
- H2O + lysophosphatidylcholine (homo sapiens, C18:0) => sn-Glycero-3-phosphocholine + H+ + octadecanoate (n-C18:0) in the cytoplasm. lysophospholipase (C18:0), no gene assigned.
- phosphatidylcholine (homo sapiens, C18:0, C20:4) + L-Serine <=> Choline + phosphatidylserine (homo sapiens, C18:0, C20:4) in the cytoplasm. Phosphatidylserine synthase (homo sapiens C18:0, C20:4), no gene assigned.
- phosphatidylethanolamine (homo sapiens, C18:0, C20:4) + L-Serine <=> Ethanolamine + phosphatidylserine (homo sapiens, C18:0, C20:4) in the cytoplasm. Phosphatidylserine synthase (homo sapiens C18:0, C20:4), no gene assigned.
- CDPethanolamine + diacylglycerol (homo sapiens, C18:0, C20:4) => CMP + H+ + phosphatidylethanolamine (homo sapiens, C18:0, C20:4) in the cytoplasm. ethanolamine phosphotransferase (C18:0, C20:4), no gene assigned.
- ATP + diacylglycerol (homo sapiens, C18:0, C20:4) <=> ADP + H+ + phosphatidic acid (homo sapiens, C18:0, C20:4) in the cytoplasm. Diacylglycerol phosphate kinase (homo sapiens,C18:0,  C20:4), no gene assigned.
- diacylglycerol (homo sapiens, C18:0, C20:4) + H2O => H+ + monoglycerol 2 (homo sapiens C20:4) + octadecanoate (n-C18:0) in the cytoplasm. lipase (homo sapiens C18:0, C20:4), no gene assigned.
- H2O + monoglycerol 2 (homo sapiens C20:4) => arachidonic acid + Glycerol + H+ in the cytoplasm. lipase(homo sapiens C20:4), no gene assigned.
- H2O + 1-Phosphatidyl-1D-myo-inositol 4-phosphate (homo sapiens, C18:0, C20:4) => diacylglycerol (homo sapiens, C18:0, C20:4) + H+ + 1D-myo-Inositol 1,4-bisphosphate in the cytoplasm. phosphatidylinositol 4-phosphate phospholipase C (C18:0,C20:4), no gene assigned.
- H2O + phosphatidylinositol (homo sapiens, C18:0, C20:4) => diacylglycerol (homo sapiens, C18:0, C20:4) + H+ + 1D-myo-Inositol 1-phosphate in the cytoplasm. phosphatidylinositol phospholipase C (C18:0,C20:4), no gene assigned.
- 12-Hydroperoxyeicosa-5,8,10,14-tetraenoate + 2 Reduced glutathione <=> 12 hydroxy arachidonic acid + Oxidized glutathione + H2O in the cytoplasm. 12-HPET oxidoreductase, no gene assigned.
- Leukotriene A4 [extracellular] <=> Leukotriene A4 [cytoplasm]. leukotriene A4 transmembrane (homo sapiens) transport, no gene assigned.
- leukotriene F4 [extracellular] <=> leukotriene F4 [cytoplasm]. leukotrieneF4 transmembrane (homo sapiens) transport, no gene assigned.
- Ferrocytochrome C + O2 => Ferricytochrome c + Superoxide anion in the mitochondrion. Lumped superoxide production, no gene assigned.
- phosphatidylethanolamine (homo sapiens) [extracellular] <=> phosphatidylethanolamine (homo sapiens) [cytoplasm]. phosphatidylethanolamin (homo sapiens) transport, no gene assigned.
- 2 H+ [cytoplasm] + Phosphate [cytoplasm] <=> 2 H+ [mitochondrion] + Phosphate [mitochondrion]. phosphate mitochondrial transport via proton symport, no gene assigned.
- R total 2 position [extracellular] <=> R total 2 position [cytoplasm]. fatty acid transmembrane transport, no gene assigned.
- R total [extracellular] <=> R total [cytoplasm]. fatty acid transmembrane transport, no gene assigned.
- Sulfate [lysosome] <=> Sulfate [cytoplasm]. sulfate transport intracellular, no gene assigned.
- H+ + H2O + Thromboxane A2 => Thromboxane B2 in the cytoplasm. Thromboxane-B synthase, no gene assigned.